Path2Models BMID000000142251: Inositol phosphate metabolism
Organism: Bifidobacterium bifidum BGN4
6 reactions and 3 genes.
The model assigns no subsystems; reactions are grouped by the KEGG pathway of their KEGG reaction, so a group may be only a fragment of its pathway. Arrows are two-way because the pipeline did not curate directions.

reaction | equation | compartment | EC | gene rule | PMID
MNXR5115_i: D-glyceraldehyde-3-phosphate aldose-ketose-isomerase | glycerone phosphate <=> D-glyceraldehyde 3-phosphate | intracellular | 5.3.1.1 | BBB_0962 | -
MNXR3546_i: 1D-myo-Inositol 3-phosphate phosphohydrolase | H2O + 1D-myo-inositol 3-phosphate(2-) <=> myo-inositol + phosphate | intracellular | 3.1.3.25 | BBB_0616 | -
MNXR3109_i: myo-Inositol:NAD+ 2-oxidoreductase | H(+) + NADH(2-) + 2,4,6/3,5-pentahydroxycyclohexanone <=> myo-inositol + NAD(+) | intracellular | 1.1.1.18 | BBB_1382 | -
MNXR3547_i: 1D-myo-Inositol 4-phosphate phosphohydrolase | H2O + 1D-myo-inositol 4-phosphate(2-) <=> myo-inositol + phosphate | intracellular | 3.1.3.25 | BBB_0616 | -
MNXR3542_i: 1D-myo-Inositol 1-phosphate phosphohydrolase | H2O + 1D-myo-inositol 1-phosphate(2-) <=> myo-inositol + phosphate | intracellular | 3.1.3.25 | BBB_0616 | -
MNXR36685_i: D-chiro-inositol:NAD+ oxidoreductase | H(+) + NADH(2-) + 2D-2,3,5/4,6-pentahydroxycyclohexanone <=> 1D-chiro-inositol + NAD(+) | intracellular | 1.1.1.18, 1.1.1.n6 | BBB_1382 | -

Genes: BBB_0962, BBB_0616, BBB_1382